Organism: Homo sapiens
Category: Metabolic

Steps
1. NADH + Dihydroxyacetone phosphate + Hydrogen Ion => NAD + Glycerol 3-phosphate; enzyme: Glycerol-3-phosphate dehydrogenase [NAD(+)], cytoplasmic (GPD1)
2. Myristoleoyl-CoA + Glycerol 3-phosphate => Coenzyme A + LPA(14:1(9Z)/0:0); enzyme: Glycerol-3-phosphate acyltransferase 1, mitochondrial (GPAM)
3. Myristoleoyl-CoA + LPA(14:1(9Z)/0:0) => Coenzyme A + PA(14:1(9Z)/14:1(9Z)); enzyme: 1-acyl-sn-glycerol-3-phosphate acyltransferase alpha (AGPAT1)
4. Water + PA(14:1(9Z)/14:1(9Z)) => DG(14:1(9Z)/14:1(9Z)/0:0) + Phosphate; enzyme: Phosphatidate phosphatase LPIN1 (LPIN1)
5. DG(14:1(9Z)/14:1(9Z)/0:0) + Stearidonoyl-CoA => Coenzyme A + TG(14:1(9Z)/14:1(9Z)/18:4(6Z,9Z,12Z,15Z)); enzyme: Diacylglycerol O-acyltransferase 1 (DGAT1)

Linked pathways
Glycolysis via Dihydroxyacetone phosphate

Proteins
Glycerol-3-phosphate acyltransferase 1, mitochondrial (GPAM, Q9HCL2); Glycerol-3-phosphate dehydrogenase [NAD(+)], cytoplasmic (GPD1, P21695); 1-acyl-sn-glycerol-3-phosphate acyltransferase alpha (AGPAT1, Q99943); Diacylglycerol O-acyltransferase 1 (DGAT1, O75907); Phosphatidate phosphatase LPIN1 (LPIN1, Q14693)

Metabolites
Coenzyme A; DG(14:1(9Z)/14:1(9Z)/0:0); Dihydroxyacetone phosphate; Glycerol 3-phosphate; Hydrogen Ion; LPA(14:1(9Z)/0:0); Myristoleoyl-CoA; NAD; NADH; PA(14:1(9Z)/14:1(9Z)); Phosphate; Stearidonoyl-CoA; TG(14:1(9Z)/14:1(9Z)/18:4(6Z,9Z,12Z,15Z)); Water

Summary
A triglyceride (TG, triacylglycerol, TAG, or triacylglyceride) is an ester derived from glycerol and three fatty acids. Triglycerides are the main constituents of body fat in humans and other animals, as well as vegetable fat. They are also present in the blood to enable the bidirectional transference of adipose fat and blood glucose from the liver, and are a major component of human skin oils. (Wikipedia) De novo biosynthesis of triglycerides is also known as the phosphatidic acid pathway, and it is mainly associated with the liver and adipose tissue. All membrane-localized enzymes are coloured dark green in the image. First, dihydroxyacetone phosphate (or glycerone phosphate) from glycolysis is used by the cytosolic enzyme glycerol-3-phosphate dehydrogenase [NAD(+)] to synthesize sn-glycerol 3-phosphate. Second, the mitochondrial outer membrane enzyme glycerol-3-phosphate acyltransferase esterifies an acyl-group to the sn-1 position of sn-glycerol 3-phosphate to form 1-acyl-sn-glycerol 3-phosphate (lysophosphatidic acid or LPA). The next three steps are localized to the endoplasmic reticulum membrane. The enzyme 1-acyl-sn-glycerol-3-phosphate acyltransferase converts LPA into phosphatidic acid (1,2-diacyl-sn-glycerol 3-phosphate) by esterifying an acyl-group to the sn-2 position of the glycerol backbone. Next, magnesium-dependent phosphatidate phosphatase catalyzes the conversion of phosphatidic acid into diacylglycerol. Last, the enzyme diacylglycerol O-acyltransferase synthesizes triacylglycerol from diacylglycerol and a fatty acyl-CoA.

References
PMID 18238778, PMID 21873652, PMID 16214399, PMID 8944226, PMID 24549054, PMID 7772607, PMID 14702039, PMID 17974005

Pathway: De Novo Triacylglycerol Biosynthesis TG(14:1(9Z)/14:1(9Z)/18:4(6Z,9Z,12Z,15Z)) (SMP0020794, PW021669)